Model Exported from COBRA Toolbox (hongzhonglu/yeast_GEM_multi_omics_analysis): Transport [c, v]
Organism: Saccharomyces cerevisiae S288C
28 reactions and 5 genes.

- glycogen (s_0773) → glycogen (s_0774) in the cytoplasm. glycogen vacuolar 'transport' via autophagy, no gene assigned.
- H+ (s_0802) + L-aspartate (s_0977) → H+ (s_0794) + L-aspartate (s_0973) in the cytoplasm. L-aspartate transport, encoded by AVT6.
- H+ (s_0802) + L-glutamate (s_0996) → H+ (s_0794) + L-glutamate (s_0991) in the cytoplasm. L-glutamate transport, encoded by AVT6.
- H+ (s_0802) + putrescine (s_1389) ⇌ H+ (s_0794) + putrescine (s_1391) in the cytoplasm. putrescine transport, encoded by TPO1 or TPO4.
- H+ (s_0802) + spermidine (s_1439) ⇌ H+ (s_0794) + spermidine (s_1441) in the cytoplasm. spermidine transport, encoded by TPO1 or TPO4.
- H+ (s_0802) + spermine (s_1442) ⇌ H+ (s_0794) + spermine (s_1444) in the cytoplasm. spermine transport, encoded by TPO2 or TPO1 or TPO4 or TPO3.
- H+ (s_0794) ⇌ H+ (s_0802) in the cytoplasm. H+ diffusion, no gene assigned.
- trehalose (s_1520) ⇌ trehalose (s_1522) in the cytoplasm. trehalose vacuolar transport, no gene assigned.
- H2O (s_0803) ⇌ H2O (s_0810) in the cytoplasm. water diffusion, no gene assigned.
- H+ (s_0794) + Ala-Glu (s_4038) ⇌ H+ (s_0802) + Ala-Glu (s_4039) in the cytoplasm. L-alanyl-L-glutamate transport in via proton symport, no gene assigned.
- H+ (s_0794) + Ala-Thr (s_4041) ⇌ H+ (s_0802) + Ala-Thr (s_4042) in the cytoplasm. Ala-Thr transport via proton symport, no gene assigned. added after the Biolog update (PR #149); Ala-Thr_N Source
- H+ (s_0794) + Gly-Met (s_4086) ⇌ H+ (s_0802) + Gly-Met (s_4087) in the cytoplasm. Gly-Met transport via proton symport, no gene assigned.
- H+ (s_0794) + Gly-Gln (s_4057) ⇌ H+ (s_0802) + Gly-Gln (s_4058) in the cytoplasm. Gly-Gln transport via proton symport, no gene assigned.
- H+ (s_0794) + Ala-Gln (s_4035) ⇌ H+ (s_0802) + Ala-Gln (s_4036) in the cytoplasm. Ala-Gln transport via proton symport, no gene assigned.
- H+ (s_0794) + Ala-His (s_4051) ⇌ H+ (s_0802) + Ala-His (s_4052) in the cytoplasm. Ala-His transport via proton symport, no gene assigned.
- H+ (s_0794) + Ala-Asp (s_4120) ⇌ H+ (s_0802) + Ala-Asp (s_4121) in the cytoplasm. ala-L-asp-L transport via proton symport, no gene assigned.
- H+ (s_0794) + Gly-Glu (s_4060) ⇌ H+ (s_0802) + Gly-Glu (s_4061) in the cytoplasm. Gly-Glu transport via proton symport (cytosol to vacuole), no gene assigned. added after the Biolog update (PR #149); Gly-Glu_N Source
- L-methionine (s_1029) ⇌ L-methionine (s_3758) in the cytoplasm. L-methionine transport, vacuoluar, no gene assigned. added after the Biolog update (PR #149); L-methionine_N Source
- L-threonine (s_1045) ⇌ L-threonine (s_4043) in the cytoplasm. L-threonine transport, vacuoluar, no gene assigned. added after the Biolog update (PR #149); L-threonine_N Source
- H+ (s_0794) + Met-Ala (s_4144) ⇌ H+ (s_0802) + Met-Ala (s_3757) in the cytoplasm. Met-Ala transport via proton symport (cytosol to vacuole), no gene assigned. added after the Biolog update (PR #149); Met-Ala_N Source
- H+ (s_0794) + Ala-Leu (s_4169) ⇌ H+ (s_0802) + Ala-Leu (s_3840) in the cytoplasm. Ala-Leu transport via proton symport (cytosol to vacuole), no gene assigned. added after the Biolog update (PR #149); Ala-Leu_N Source
- H+ (s_0794) + Ala-Gly (s_4171) ⇌ H+ (s_0802) + Ala-Gly (s_3838) in the cytoplasm. L-alanylglycine transport via proton antiport, no gene assigned.
- H+ (s_0794) + Gly-Asn (s_4054) ⇌ H+ (s_0802) + Gly-Asn (s_4055) in the cytoplasm. Gly-Asn transport via proton symport, no gene assigned. added after the Biolog update (PR #149); Gly-Asn_N Source
- H+ (s_0794) + L-alanine (s_0955) ⇌ H+ (s_0802) + L-alanine (s_3759) in the cytoplasm. L-alanine transport in via proton symport, no gene assigned.
- H+ (s_0794) + L-glycine (s_1003) ⇌ H+ (s_0802) + L-glycine (s_3839) in the cytoplasm. Glycine transport (vacuole), no gene assigned.
- ATP (s_0434) + ADP (s_3883) ⇌ ADP (s_0394) + ATP (s_3881) in the cytoplasm. ATP transport, no gene assigned.
- D-mannose 6-phosphate (s_0574) ⇌ D-mannose 6-phosphate (s_3898) in the cytoplasm. D-mannose 6-phosphate transport, no gene assigned.
- H+ (s_0802) + polyphosphate (s_4290) ⇌ H+ (s_0794) + polyphosphate (s_4018) in the cytoplasm. polyphosphate transport, v-c, no gene assigned. Volatile esters and polyphosphate curation (PR #337)

Genes: AVT6, TPO1, TPO4, TPO2, TPO3